A KEGG organism pathway
Organism: Rhodococcus sp. M8-33 (Prokaryotes > Bacteria > Actinomycetota > Rhodococcus)
The steps and any description are KEGG's general ones. This genome's genes are matched to them by orthology.
Only part of this genome's gene assignments is listed here.

Reactions:
4-Fumarylacetoacetate => Acetoacetate + Fumarate. Acetoacetate + Fumarate <=> 4-Fumarylacetoacetate + H2O (R01364, EC 3.7.1.2). Catalysed by fumarylacetoacetase: fahA (QWW98_14170).
3,4-Dihydroxyphenylethyleneglycol <=> 3,4-Dihydroxymandelaldehyde. 3,4-Dihydroxyphenylethyleneglycol + NAD+ <=> 3,4-Dihydroxymandelaldehyde + NADH + H+ (R04880, EC 1.1.1.1). Catalysed by acetaldehyde dehydrogenase / alcohol dehydrogenase: adhE (QWW98_03860).

The pathway described above: Tyrosine metabolism - Rhodococcus sp. M8-33
KEGG pathway rhoq00350
Class: Metabolism > Amino acid metabolism
